One subsystem of Lactobacillus plantarum strain Nizo2535 (Tjmoutinho/Lactobacillus), a genome-scale metabolic model of Lactiplantibacillus plantarum: 3 reactions and 2 genes.
The model file names no subsystems; reactions are grouped by the subsystem or pathway that their identifiers have in BiGG, VMH, KEGG or MetaCyc, so a group may be only a fragment of its pathway.

1. GTP 7,8-8,9-dihydrolase, EC 3.5.4.16
   H2O + GTP => Formate + H+ + 7,8-Dihydroneopterin 3'-triphosphate  (cytosol)
   Genes: 1590_._207_._peg_._1008 or 1590_._207_._peg_._2429

2. 1,4-dihydroxy-2-naphthoate octaprenyltransferase, EC 2.5.1.74
   1-4-Dihydroxy-2-naphthoate + Farnesylfarnesylgeraniol => CO2 + PPi + 2-Demethylmenaquinol 8  (cytosol)

3. S-adenosylmethione:2-demthylmenaquinole methyltransferase (menaquinone 8), EC 2.1.1.163
   S-Adenosyl-L-methionine + 2-Demethylmenaquinol 8 => S-Adenosyl-homocysteine + H+ + Menaquinol 8  (cytosol)

Genes: 1590_._207_._peg_._1008, 1590_._207_._peg_._2429

Subsystem: superpathway of chorismate metabolism